Cardiolipin Biosynthesis CL(18:1(9Z)/16:0/22:6(4Z,7Z,10Z,13Z,16Z,19Z)/18:1(9Z)) (SMP0070817, PW071833)

Organism: Mus musculus
Category: Metabolite Pathway / Metabolic
Propagated by homology from SMP0028921

Summary:
Cardiolipin (CL) is an important component of the inner mitochondrial membrane where it constitutes about 20% of the total lipid composition. It is essential for the optimal function of numerous enzymes that are involved in mitochondrial energy metabolism (Wikipedia). Cardiolipin biosynthesis occurs mainly in the mitochondria, but there also exists an alternative synthesis route for CDP-diacylglycerol that takes place in the endoplasmic reticulum. This second route may supplement this pathway. All membrane-localized enzymes are coloured dark green in the image. First, dihydroxyacetone phosphate (or glycerone phosphate) from glycolysis is used by the cytosolic enzyme glycerol-3-phosphate dehydrogenase [NAD(+)] to synthesize sn-glycerol 3-phosphate. Second, the mitochondrial outer membrane enzyme glycerol-3-phosphate acyltransferase esterifies an acyl-group to the sn-1 position of sn-glycerol 3-phosphate to form 1-acyl-sn-glycerol 3-phosphate (lysophosphatidic acid or LPA). Third, the enzyme 1-acyl-sn-glycerol-3-phosphate acyltransferase converts LPA into phosphatidic acid (PA or 1,2-diacyl-sn-glycerol 3-phosphate) by esterifying an acyl-group to the sn-2 position of the glycerol backbone. PA is then transferred to the inner mitochondrial membrane to continue cardiolipin synthesis. Fourth, magnesium-dependent phosphatidate cytidylyltransferase catalyzes the conversion of PA into CDP-diacylglycerol. Fifth, CDP-diacylglycerol--glycerol-3-phosphate 3-phosphatidyltransferase synthesizes phosphatidylglycerophosphate (PGP). Sixth, phosphatidylglycerophosphatase and protein-tyrosine phosphatase dephosphorylates PGP to form phosphatidylglycerol (PG). Last, cardiolipin synthase catalyzes the synthesis of cardiolipin by transferring a phosphatidyl group from a second CDP-diacylglycerol to PG. It requires a divalent metal cation cofactor.

Proteins:
Glycerol-3-phosphate acyltransferase 1, mitochondrial (Gpam, Q61586); Phosphatidylglycerophosphatase and protein-tyrosine phosphatase 1 (Ptpmt1, Q66GT5); CDP-diacylglycerol--glycerol-3-phosphate 3-phosphatidyltransferase, mitochondrial (Pgs1, Q8BHF7); Phosphatidate cytidylyltransferase 2 (Cds2, Q99L43); 1-acyl-sn-glycerol-3-phosphate acyltransferase epsilon (Agpat5, Q9D1E8); Cardiolipin synthase (CMP-forming) (Crls1, Q80ZM8); Glycerol-3-phosphate dehydrogenase [NAD(+)], cytoplasmic (Gpd1, P13707)

Metabolites:
CDP-DG(18:1(9Z)/16:0); CDP-DG(22:6(4Z,7Z,10Z,13Z,16Z,19Z)/18:1(9Z)); CL(18:1(9Z)/16:0/22:6(4Z,7Z,10Z,13Z,16Z,19Z)/18:1(9Z)); Coenzyme A; Cytidine monophosphate; Cytidine triphosphate; Dihydroxyacetone phosphate; Glycerol 3-phosphate; Hydrogen Ion; LPA(18:1(9Z)/0:0); NAD; NADH; Oleoyl-CoA; PA(18:1(9Z)/16:0); PG(18:1(9Z)/16:0); PGP(18:1(9Z)/16:0); Palmityl-CoA; Phosphate; Pyrophosphate; Water

Reactions:
1. NADH + Dihydroxyacetone phosphate + Hydrogen Ion => NAD + Glycerol 3-phosphate; catalyst: Glycerol-3-phosphate dehydrogenase [NAD(+)], cytoplasmic (Gpd1)
2. Oleoyl-CoA + Glycerol 3-phosphate => Coenzyme A + LPA(18:1(9Z)/0:0); catalyst: Glycerol-3-phosphate acyltransferase 1, mitochondrial (Gpam)
3. LPA(18:1(9Z)/0:0) + Palmityl-CoA => Coenzyme A + PA(18:1(9Z)/16:0); catalyst: 1-acyl-sn-glycerol-3-phosphate acyltransferase epsilon (Agpat5)
4. Transport: PA(18:1(9Z)/16:0) [Mitochondrial Outer Membrane] => PA(18:1(9Z)/16:0) [Mitochondrial Inner Membrane]
5. PA(18:1(9Z)/16:0) + Cytidine triphosphate => CDP-DG(18:1(9Z)/16:0) + Pyrophosphate; catalyst: Phosphatidate cytidylyltransferase 2 (Cds2); EC 2.7.7.41
6. CDP-DG(18:1(9Z)/16:0) + Glycerol 3-phosphate => Cytidine monophosphate + PGP(18:1(9Z)/16:0); catalyst: CDP-diacylglycerol--glycerol-3-phosphate 3-phosphatidyltransferase, mitochondrial (Pgs1); EC 2.7.8.5
7. PGP(18:1(9Z)/16:0) + Water => PG(18:1(9Z)/16:0) + Phosphate; catalyst: Phosphatidylglycerophosphatase and protein-tyrosine phosphatase 1 (Ptpmt1)
8. CDP-DG(22:6(4Z,7Z,10Z,13Z,16Z,19Z)/18:1(9Z)) + PG(18:1(9Z)/16:0) => Cytidine monophosphate + CL(18:1(9Z)/16:0/22:6(4Z,7Z,10Z,13Z,16Z,19Z)/18:1(9Z)); catalyst: Cardiolipin synthase (CMP-forming) (Crls1)

Linked pathways:
Glycolysis via Dihydroxyacetone phosphate

References:
PMID 22409430